KBase model GCF_000203835.1: Alanine, aspartate and glutamate metabolism
Organism: Streptomyces coelicolor A3(2)
16 reactions and 27 genes.
The model file names no subsystems; reactions are grouped by the subsystem or pathway that their identifiers have in BiGG, VMH, KEGG or MetaCyc, so a group may be only a fragment of its pathway.

- H2O + O2 + L-Aspartate => NH3 + H2O2 + Oxaloacetate in the cytosol. L-Aspartic acid:oxygen oxidoreductase (deaminating) (EC 1.4.3.16, 1.4.3.2), encoded by SCO3382.
- 2-Oxoglutarate + L-Aspartate <=> L-Glutamate + Oxaloacetate in the cytosol. L-Aspartate:2-oxoglutarate aminotransferase (EC 2.6.1.1), encoded by SCO1417 and SCO1587 and SCO4645 and SCO4836 and SCO5941.
- L-Glutamine + D-fructose-6-phosphate <=> L-Glutamate + D-Glucosamine phosphate in the cytosol. L-glutamine:D-fructose-6-phosphate isomerase (deaminating) (EC 2.6.1.16), encoded by SCO4740 and SCO2789.
- 2 H2O + NAD + 1-Pyrroline-5-carboxylate <=> NADH + L-Glutamate + H+ in the cytosol. (S)-1-pyrroline-5-carboxylate:NAD+ oxidoreductase (EC 1.5.1.12), encoded by SCO5520.
- H2O + NAD + L-Glutamate <=> NADH + NH3 + 2-Oxoglutarate + H+ in the cytosol. L-Glutamate:NAD+ oxidoreductase (deaminating) (EC 1.4.1.2, 1.4.1.3, 1.4.1.4), encoded by SCO2999.
- 2-Oxoglutarate + GABA <=> L-Glutamate + 4-Oxobutanoate in the cytosol. 4-Aminobutanoate:2-oxoglutarate aminotransferase (EC 2.6.1.19), encoded by SCO5676.
- ATP + NH3 + L-Glutamate => ADP + Phosphate + L-Glutamine + H+ in the cytosol. L-Glutamate:ammonia ligase (ADP-forming) (EC 6.3.1.2), encoded by (SCO2241 and SCO2198) or SCO2210.
- H2O + ATP + L-Aspartate + L-Glutamine => PPi + AMP + L-Glutamate + 2 H+ + L-Asparagine in the cytosol. L-aspartate:L-glutamine amido-ligase (AMP-forming) (EC 6.3.5.4), encoded by SCO0386.
- H2O + NADP + L-Glutamate <=> NADPH + NH3 + 2-Oxoglutarate + H+ in the cytosol. L-Glutamate:NADP+ oxidoreductase (deaminating) (EC 1.4.1.3, 1.4.1.4), encoded by SCO4683.
- NADP + 2 L-Glutamate <=> NADPH + 2-Oxoglutarate + L-Glutamine + H+ in the cytosol. L-Glutamate:NADP+ oxidoreductase (transaminating) (EC 1.4.1.13), encoded by SCO2025 and SCO1977 and SCO2026.
- H2O + L-Glutamine => NH3 + L-Glutamate in the cytosol. L-Glutamine amidohydrolase (EC 3.5.1.2, 3.5.1.38, 6.3.5.4), encoded by SCO7049 or SCO2238.
- L-Glutamate + H+ => CO2 + GABA in the cytosol. L-glutamate 1-carboxy-lyase (4-aminobutanoate-forming) (EC 4.1.1.15), encoded by SCO3416.
- H2O + NAD + 4-Oxobutanoate => NADH + Succinate + 2 H+ in the cytosol. Succinate-semialdehyde:NAD+ oxidoreductase (EC 1.2.1.16, 1.2.1.24), encoded by SCO1204.
- H2O + NAD + L-Alanine <=> NADH + NH3 + Pyruvate + H+ in the cytosol. L-Alanine:NAD+ oxidoreductase (deaminating) (EC 1.4.1.1), encoded by SCO1773.
- ATP + L-Aspartate + Citrulline <=> PPi + AMP + 2 H+ + L-Argininosuccinate in the cytosol. L-Citrulline:L-aspartate ligase (AMP-forming) (EC 6.3.4.5), encoded by SCO7036.
- L-Argininosuccinate <=> L-Arginine + Fumarate in the cytosol. 2-(Nomega-L-arginino)succinate arginine-lyase (fumarate-forming) (EC 4.3.2.1), encoded by SCO1570 and SCO0993.